Vitamin E metabolism in Homo sapiens
Subsystem of blankName (QuantitativeBiology/ai-hackathon-humangem), a genome-scale metabolic model of Homo sapiens. It holds 51 reactions and 55 genes.

1. MAR06423
   alpha-tocotrienol + monodehydroascorbate <=> alpha-tocotrienoxyl radical + ascorbate  (cytosol)
   Evidence: PMID 11160563

2. MAR06426, EC 1.14.13.30
   alpha-tocotrienol + H+ + NADPH + O2 => 13-hydroxy-alpha-tocotrienol + H2O + NADP+  (cytosol)
   Genes: CYP4F11 or CYP4F22 or CYP4F2 or CYP4F8 or CYP4F3
   Evidence: PMID 11997390, 10191290, 12368403, 11997390, 10191290, 12368403

3. MAR06428, EC 1.14.13.30
   13-hydroxy-alpha-tocotrienol + H+ + 2 NADPH + 2 O2 => 13-carboxy-alpha-tocotrienol + 3 H2O + 2 NADP+  (cytosol)
   Genes: CYP4F11 or CYP4F22 or CYP4F2 or CYP4F8 or CYP4F3
   Evidence: PMID 10191290, 11997390, 12368403, 11997390, 12368403, 10191290

4. MAR06427, EC 1.14.13.30
   alpha-tocotrienol + H+ + NADPH + O2 => 13-hydroxy-alpha-tocotrienol + H2O + NADP+  (endoplasmic reticulum)
   Genes: CYP4F11 or CYP4F22 or CYP4F2 or CYP4F8 or CYP4F3
   Evidence: PMID 11997390, 10191290, 12368403, 11997390, 10191290, 12368403

5. MAR06429, EC 1.14.13.30
   13-hydroxy-alpha-tocotrienol + H+ + 2 NADPH + 2 O2 => 13-carboxy-alpha-tocotrienol + 3 H2O + 2 NADP+  (endoplasmic reticulum)
   Genes: CYP4F11 or CYP4F22 or CYP4F2 or CYP4F8 or CYP4F3
   Evidence: PMID 10191290, 11997390, 12368403, 11997390, 12368403, 10191290

6. MAR06432, EC 1.1.1.35, 1.3.3.6, 2.3.1.154, 2.3.1.16, 3.1.2.2, 4.2.1.17, 5.1.99.4, 6.2.1.-
   13-carboxy-alpha-tocotrienol + ATP + CoA + 2 H2O + NAD+ => 11-carboxy-alpha-tocotrienol + AMP + 2 H+ + NADH + PPi + propanoyl-CoA  (mitochondria)
   Genes: ACAA1 or HSD17B10 or HADHA or ACOX3 or ACOT7 or ACOT8 or ACOT2 or ECHS1 or SLC27A1 or HSD17B4 or BAAT or HADHB or HADH or SLC27A2 or SLC27A3 or AASDH or ACOX1 or ACSF2 or SLC27A4 or ACAA2 or ACSF3 or ACOT4 or ACOT1 or AMACR

7. MAR06433, EC 1.1.1.35, 1.3.1.34, 1.3.3.6, 2.3.1.16, 3.1.2.2, 3.1.2.27, 4.2.1.17, 5.1.99.4, 5.3.3.8, 6.2.1.-
   11-carboxy-alpha-tocotrienol + ATP + CoA + 2 H2O + NAD+ + O2 => 9-carboxy-alpha-tocotrienol + acetyl-CoA + AMP + 2 H+ + H2O2 + NADH + PPi  (mitochondria)
   Genes: ACAA1 or HSD17B10 or HADHA or ACOX3 or ACOT7 or ACOT8 or DECR1 or ACOT2 or ECHS1 or SLC27A1 or HSD17B4 or BAAT or HADHB or HADH or SLC27A2 or SLC27A3 or AASDH or ACOX1 or ACSF2 or SLC27A4 or ACAA2 or ECI1 or ACSF3 or ACOT4 or ACOT1 or ECI2 or AMACR or DECR2

8. MAR06434
   9-carboxy-alpha-tocotrienol + ATP + CoA + 2 H2O + NAD+ => 7-carboxy-alpha-tocotrienol + AMP + 2 H+ + NADH + PPi + propanoyl-CoA  (mitochondria)

9. MAR06435, EC 1.1.1.35, 1.3.1.34, 1.3.3.6, 2.3.1.16, 3.1.2.2, 3.1.2.27, 4.2.1.17, 5.1.99.4, 5.3.3.8, 6.2.1.-
   7-carboxy-alpha-tocotrienol + ATP + CoA + 2 H2O + O2 => 5-carboxy-alpha-chromanol + acetyl-CoA + AMP + H+ + H2O2 + PPi  (mitochondria)
   Genes: ACAA1 or HSD17B10 or HADHA or ACOX3 or ACOT7 or ACOT8 or DECR1 or ACOT2 or ECHS1 or SLC27A1 or HSD17B4 or BAAT or HADHB or HADH or SLC27A2 or SLC27A3 or AASDH or ACOX1 or ACSF2 or SLC27A4 or ACAA2 or ECI1 or ACSF3 or ACOT4 or ACOT1 or ECI2 or AMACR or DECR2

10. MAR06436, EC 1.1.1.35, 1.3.3.6, 2.3.1.154, 2.3.1.16, 3.1.2.2, 4.2.1.17, 5.1.99.4, 6.2.1.-
   5-carboxy-alpha-chromanol + ATP + CoA + 2 H2O + NAD+ + O2 => 3-carboxy-alpha-chromanol + AMP + 2 H+ + H2O2 + NADH + PPi + propanoyl-CoA  (mitochondria)
   Genes: ACAA1 or HSD17B10 or HADHA or ACOX3 or ACOT7 or ACOT8 or ACOT2 or ECHS1 or SLC27A1 or HSD17B4 or BAAT or HADHB or HADH or SLC27A2 or SLC27A3 or AASDH or ACOX1 or ACSF2 or SLC27A4 or ACAA2 or ACSF3 or ACOT4 or ACOT1 or AMACR

11. MAR06441, EC 1.14.13.30
   gamma-tocotrienol + H+ + NADPH + O2 => 13-hydroxy-gamma-tocotrienol + H2O + NADP+  (cytosol)
   Genes: CYP4F11 or CYP4F22 or CYP4F2 or CYP4F8 or CYP4F3
   Evidence: PMID 11997390, 10191290, 12368403, 11997390, 10191290, 12368403

12. MAR06443, EC 1.14.13.30
   13-hydroxy-gamma-tocotrienol + H+ + 2 NADPH + 2 O2 => 13-carboxy-gamma-tocotrienol + 3 H2O + 2 NADP+  (cytosol)
   Genes: CYP4F11 or CYP4F22 or CYP4F2 or CYP4F8 or CYP4F3
   Evidence: PMID 11997390, 10191290, 12368403, 11997390, 10191290, 12368403

13. MAR06442, EC 1.14.13.30
   gamma-tocotrienol + H+ + NADPH + O2 => 13-hydroxy-gamma-tocotrienol + H2O + NADP+  (endoplasmic reticulum)
   Genes: CYP4F11 or CYP4F22 or CYP4F2 or CYP4F8 or CYP4F3
   Evidence: PMID 11997390, 10191290, 12368403, 11997390, 10191290, 12368403

14. MAR06444, EC 1.14.13.30
   13-hydroxy-gamma-tocotrienol + H+ + 2 NADPH + 2 O2 => 13-carboxy-gamma-tocotrienol + 3 H2O + 2 NADP+  (endoplasmic reticulum)
   Genes: CYP4F11 or CYP4F22 or CYP4F2 or CYP4F8 or CYP4F3
   Evidence: PMID 11997390, 10191290, 12368403, 11997390, 10191290, 12368403

15. MAR06447
   13-carboxy-gamma-tocotrienol + ATP + CoA + 2 H2O + NAD+ => 11-carboxy-gamma-tocotrienol + AMP + 2 H+ + NADH + PPi + propanoyl-CoA  (mitochondria)

16. MAR06448, EC 1.1.1.35, 1.3.1.34, 1.3.3.6, 2.3.1.16, 3.1.2.2, 3.1.2.27, 4.2.1.17, 5.1.99.4, 5.3.3.8, 6.2.1.-
   11-carboxy-gamma-tocotrienol + ATP + CoA + 2 H2O + NAD+ + O2 => 9-carboxy-gamma-tocotrienol + acetyl-CoA + AMP + 2 H+ + H2O2 + NADH + PPi  (mitochondria)
   Genes: ACAA1 or HSD17B10 or HADHA or ACOX3 or ACOT7 or ACOT8 or DECR1 or ACOT2 or ECHS1 or SLC27A1 or HSD17B4 or BAAT or HADHB or HADH or SLC27A2 or SLC27A3 or AASDH or ACOX1 or ACSF2 or SLC27A4 or ACAA2 or ECI1 or ACSF3 or ACOT4 or ACOT1 or ECI2 or AMACR or DECR2

17. MAR06450, EC 1.1.1.35, 1.3.3.6, 2.3.1.154, 2.3.1.16, 3.1.2.2, 4.2.1.17, 5.1.99.4, 6.2.1.-
   9-carboxy-gamma-tocotrienol + ATP + CoA + 2 H2O + NAD+ => 7-carboxy-gamma-tocotrienol + AMP + 2 H+ + NADH + PPi + propanoyl-CoA  (mitochondria)
   Genes: ACAA1 or HSD17B10 or HADHA or ACOX3 or ACOT7 or ACOT8 or ACOT2 or ECHS1 or SLC27A1 or HSD17B4 or BAAT or HADHB or HADH or SLC27A2 or SLC27A3 or AASDH or ACOX1 or ACSF2 or SLC27A4 or ACAA2 or ACSF3 or ACOT4 or ACOT1 or AMACR

18. MAR06451, EC 1.1.1.35, 1.3.1.34, 1.3.3.6, 2.3.1.16, 3.1.2.2, 3.1.2.27, 4.2.1.17, 5.1.99.4, 5.3.3.8, 6.2.1.-
   7-carboxy-gamma-tocotrienol + ATP + CoA + 2 H2O + O2 => 5-carboxy-gamma-chromanol + acetyl-CoA + AMP + H+ + H2O2 + PPi  (mitochondria)
   Genes: ACAA1 or HSD17B10 or HADHA or ACOX3 or ACOT7 or ACOT8 or DECR1 or ACOT2 or ECHS1 or SLC27A1 or HSD17B4 or BAAT or HADHB or HADH or SLC27A2 or SLC27A3 or AASDH or ACOX1 or ACSF2 or SLC27A4 or ACAA2 or ECI1 or ACSF3 or ACOT4 or ACOT1 or ECI2 or AMACR or DECR2

19. MAR06453, EC 1.1.1.35, 1.3.3.6, 2.3.1.154, 2.3.1.16, 3.1.2.2, 4.2.1.17, 5.1.99.4, 6.2.1.-
   5-carboxy-gamma-chromanol + ATP + CoA + 2 H2O + NAD+ + O2 => AMP + gamma-carboxyethyl-hydroxychroman + 2 H+ + H2O2 + NADH + PPi + propanoyl-CoA  (mitochondria)
   Genes: ACAA1 or HSD17B10 or HADHA or ACOX3 or ACOT7 or ACOT8 or ACOT2 or ECHS1 or SLC27A1 or HSD17B4 or BAAT or HADHB or HADH or SLC27A2 or SLC27A3 or AASDH or ACOX1 or ACSF2 or SLC27A4 or ACAA2 or ACSF3 or ACOT4 or ACOT1 or AMACR

20. MAR06459
   5-nitro-gamma-tocopherol <=> gamma-tocopheroxyl-radical + nitrite  (cytosol)
   Evidence: PMID 11890747, 9789014

21. MAR06456
   gamma-tocopheroxyl-radical + H+ <=> gamma-tocopherol  (cytosol)
   Evidence: PMID 9789014

22. MAR06460
   5-nitro-gamma-tocopherol + H2O <=> gamma-tocopherol + H+ + peroxynitrite  (cytosol)
   Evidence: PMID 11890747

23. MAR06464, EC 1.14.13.30
   gamma-tocopherol + H+ + NADPH + O2 => 13-hydroxy-gamma-tocopherol + H2O + NADP+  (cytosol)
   Genes: CYP4F11 or CYP4F22 or CYP4F2 or CYP4F8 or CYP4F3
   Evidence: PMID 11997390

24. MAR06466, EC 1.14.13.30
   13-hydroxy-gamma-tocopherol + H+ + 2 NADPH + 2 O2 => 13-carboxy-gamma-tocopherol + 3 H2O + 2 NADP+  (cytosol)
   Genes: CYP4F11 or CYP4F22 or CYP4F2 or CYP4F8 or CYP4F3
   Evidence: PMID 11997390

25. MAR06457
   8alpha-hydroxy-gamma-tocopherone <=> gamma-tocopheroxyl-radical + hydroxide  (cytosol)
   Evidence: PMID 10385606, 9789014, 11722951

26. MAR04007, EC 1.3.3.6
   gamma-tocopheroxyl-radical + H2O <=> 8alpha-hydroxy-gamma-tocopherone + H+  (cytosol)
   Evidence: PMID 10385606, 11722951, 9789014

27. MAR06458
   8alpha-hydroxy-gamma-tocopherone <=> gamma-tocopheryl-quinone  (cytosol)
   Evidence: PMID 9789014, 11722951

28. MAR06461
   nitrosoperoxycarbonate => CO2 + peroxynitrite  (cytosol)
   Evidence: PMID 9425126

29. MAR06465, EC 1.14.13.30
   gamma-tocopherol + H+ + NADPH + O2 => 13-hydroxy-gamma-tocopherol + H2O + NADP+  (endoplasmic reticulum)
   Genes: CYP4F11 or CYP4F22 or CYP4F2 or CYP4F8 or CYP4F3
   Evidence: PMID 11997390

30. MAR06467, EC 1.14.13.30
   13-hydroxy-gamma-tocopherol + H+ + 2 NADPH + 2 O2 => 13-carboxy-gamma-tocopherol + 3 H2O + 2 NADP+  (endoplasmic reticulum)
   Genes: CYP4F11 or CYP4F22 or CYP4F2 or CYP4F8 or CYP4F3
   Evidence: PMID 11997390

31. MAR06470
   13-carboxy-gamma-tocopherol + ATP + CoA + 2 H2O + NAD+ + O2 => 11-carboxy-gamma-chromanol + AMP + 2 H+ + H2O2 + NADH + PPi + propanoyl-CoA  (mitochondria)

32. MAR06471, EC 1.1.1.35, 1.3.3.6, 2.3.1.154, 2.3.1.16, 3.1.2.2, 4.2.1.17, 5.1.99.4, 6.2.1.-
   11-carboxy-gamma-chromanol + ATP + CoA + 2 H2O + NAD+ + O2 => 9-carboxy-gamma-chromanol + acetyl-CoA + AMP + 2 H+ + H2O2 + NADH + PPi  (mitochondria)
   Genes: ACAA1 or HSD17B10 or HADHA or ACOX3 or ACOT7 or ACOT8 or ACOT2 or ECHS1 or SLC27A1 or HSD17B4 or BAAT or HADHB or HADH or SLC27A2 or SLC27A3 or AASDH or ACOX1 or ACSF2 or SLC27A4 or ACAA2 or ACSF3 or ACOT4 or ACOT1 or AMACR

33. MAR06472, EC 1.1.1.35, 1.3.3.6, 2.3.1.154, 2.3.1.16, 3.1.2.2, 4.2.1.17, 5.1.99.4, 6.2.1.-
   9-carboxy-gamma-chromanol + ATP + CoA + 2 H2O + NAD+ + O2 => 7-carboxy-gamma-chromanol + AMP + 2 H+ + H2O2 + NADH + PPi + propanoyl-CoA  (mitochondria)
   Genes: ACAA1 or HSD17B10 or HADHA or ACOX3 or ACOT7 or ACOT8 or ACOT2 or ECHS1 or SLC27A1 or HSD17B4 or BAAT or HADHB or HADH or SLC27A2 or SLC27A3 or AASDH or ACOX1 or ACSF2 or SLC27A4 or ACAA2 or ACSF3 or ACOT4 or ACOT1 or AMACR

34. MAR06473, EC 1.1.1.35, 1.3.3.6, 2.3.1.154, 2.3.1.16, 3.1.2.2, 4.2.1.17, 5.1.99.4, 6.2.1.-
   7-carboxy-gamma-chromanol + ATP + CoA + 2 H2O + NAD+ + O2 => 5-carboxy-gamma-chromanol + acetyl-CoA + AMP + 2 H+ + H2O2 + NADH + PPi  (mitochondria)
   Genes: ACAA1 or HSD17B10 or HADHA or ACOX3 or ACOT7 or ACOT8 or ACOT2 or ECHS1 or SLC27A1 or HSD17B4 or BAAT or HADHB or HADH or SLC27A2 or SLC27A3 or AASDH or ACOX1 or ACSF2 or SLC27A4 or ACAA2 or ACSF3 or ACOT4 or ACOT1 or AMACR

35. MAR06476, EC 1.14.13.30
   alpha-tocopherol + H+ + NADPH + O2 => 13-hydroxy-alpha-tocopherol + H2O + NADP+  (cytosol)
   Genes: CYP4F11 or CYP4F22 or CYP4F2 or CYP4F8 or CYP4F3
   Evidence: PMID 11997390

36. MAR06478, EC 1.14.13.30
   13-hydroxy-alpha-tocopherol + H+ + 2 NADPH + 2 O2 => 13-carboxy-alpha-tocopherol + 3 H2O + 2 NADP+  (cytosol)
   Genes: CYP4F11 or CYP4F22 or CYP4F2 or CYP4F8 or CYP4F3
   Evidence: PMID 11997390

37. MAR06500
   alpha-tocopheryl hydroquinone [cytosol] + ubiquinone [mitochondria] <=> alpha-tocopheryl quinone [cytosol] + ubiquinol [mitochondria]
   Evidence: PMID 9223282, 9223282

38. MAR06501
   8alpha-hydroxytocopherone <=> alpha-tocopheryl quinone  (cytosol)
   Evidence: PMID 10385606, 10385606

39. MAR03047, EC 1.14.99.10
   alpha-tocopheryl hydroquinone + ubiquinone <=> alpha-tocopheryl quinone + ubiquinol  (cytosol)
   Evidence: PMID 9223282

40. MAR06477, EC 1.14.13.30
   alpha-tocopherol + H+ + NADPH + O2 => 13-hydroxy-alpha-tocopherol + H2O + NADP+  (endoplasmic reticulum)
   Genes: CYP4F11 or CYP4F22 or CYP4F2 or CYP4F8 or CYP4F3
   Evidence: PMID 11997390

41. MAR06479, EC 1.14.13.30
   13-hydroxy-alpha-tocopherol + H+ + 2 NADPH + 2 O2 => 13-carboxy-alpha-tocopherol + 3 H2O + 2 NADP+  (endoplasmic reticulum)
   Genes: CYP4F11 or CYP4F22 or CYP4F2 or CYP4F8 or CYP4F3
   Evidence: PMID 11997390

42. MAR06482
   13-carboxy-alpha-tocopherol + ATP + CoA + 2 H2O + NAD+ + O2 => 11-carboxy-alpha-chromanol + AMP + 2 H+ + H2O2 + NADH + PPi + propanoyl-CoA  (mitochondria)

43. MAR06484, EC 1.1.1.35, 1.3.3.6, 2.3.1.154, 2.3.1.16, 3.1.2.2, 4.2.1.17, 5.1.99.4, 6.2.1.-
   11-carboxy-alpha-chromanol + ATP + CoA + 2 H2O + NAD+ + O2 => 9-carboxy-alpha-chromanol + acetyl-CoA + AMP + 2 H+ + H2O2 + NADH + PPi  (mitochondria)
   Genes: ACAA1 or HSD17B10 or HADHA or ACOX3 or ACOT7 or ACOT8 or ACOT2 or ECHS1 or SLC27A1 or HSD17B4 or BAAT or HADHB or HADH or SLC27A2 or SLC27A3 or AASDH or ACOX1 or ACSF2 or SLC27A4 or ACAA2 or ACSF3 or ACOT4 or ACOT1 or AMACR

44. MAR06486, EC 1.1.1.35, 1.3.3.6, 2.3.1.154, 2.3.1.16, 3.1.2.2, 4.2.1.17, 5.1.99.4, 6.2.1.-
   9-carboxy-alpha-chromanol + ATP + CoA + 2 H2O + NAD+ + O2 => 7-carboxy-alpha-chromanol + AMP + 2 H+ + H2O2 + NADH + PPi + propanoyl-CoA  (mitochondria)
   Genes: ACAA1 or HSD17B10 or HADHA or ACOX3 or ACOT7 or ACOT8 or ACOT2 or ECHS1 or SLC27A1 or HSD17B4 or BAAT or HADHB or HADH or SLC27A2 or SLC27A3 or AASDH or ACOX1 or ACSF2 or SLC27A4 or ACAA2 or ACSF3 or ACOT4 or ACOT1 or AMACR

45. MAR06488
   7-carboxy-alpha-chromanol + ATP + CoA + 2 H2O + NAD+ + O2 => 5-carboxy-alpha-chromanol + acetyl-CoA + AMP + 2 H+ + H2O2 + NADH + PPi  (mitochondria)

46. MAR03049, EC 1.14.14.1
   H2O + 7,8-Epoxy-8Alpha-Hydroperoxytocopherone <=> H2O2 + 5,6-Epoxy-Alpha-Tocopheryl Quinone  (cytosol)
   Evidence: PMID 10385606

47. MAR03050
   H2O + 4Alpha,5-Epoxy-8Alpha-Hydroperoxytocopherone <=> H2O2 + 2,3-Epoxy-Alpha-Tocopheryl Quinone  (cytosol)
   Evidence: PMID 10385606

48. MAR06490, EC 2.4.1.17
   gamma-carboxyethyl-hydroxychroman + UDP-glucuronate => gamma-CEHC-glucuronide + UDP  (cytosol)
   Genes: UGT2B10 or UGT2A3 or UGT2B28 or UGT3A1 or UGT2B4 or UGT1A6 or UGT3A2 or UGT2B7 or UGT2A1 or UGT2B15 or UGT2B17 or UGT2B11 or UGT1A5 or UGT1A9 or UGT1A1 or UGT1A8 or UGT1A10 or UGT1A3 or UGT1A7 or UGT1A4
   Evidence: PMID 10191290

49. MAR06492, EC 3.2.1.31
   gamma-CEHC-glucuronide + H2O <=> gamma-carboxyethyl-hydroxychroman + glucuronate + H+  (cytosol)
   Genes: KL or GUSB
   Evidence: PMID 10191290, 10191290

50. MAR06495, EC 2.4.1.17
   3-carboxy-alpha-chromanol + UDP-glucuronate => alpha-CEHC-glucuronide + UDP  (cytosol)
   Genes: UGT2B10 or UGT2A3 or UGT2B28 or UGT3A1 or UGT2B4 or UGT1A6 or UGT3A2 or UGT2B7 or UGT2A1 or UGT2B15 or UGT2B17 or UGT2B11 or UGT1A5 or UGT1A9 or UGT1A1 or UGT1A8 or UGT1A10 or UGT1A3 or UGT1A7 or UGT1A4
   Evidence: PMID 10191290

51. MAR06496, EC 3.2.1.31
   alpha-CEHC-glucuronide + H2O => 3-carboxy-alpha-chromanol + glucuronate + H+  (cytosol)
   Genes: KL or GUSB
   Evidence: PMID 10191290, 11818531, 11087858, 10690708

Genes: CYP4F11, CYP4F22, CYP4F2, CYP4F8, CYP4F3, ACAA1, HSD17B10, HADHA, ACOX3, ACOT7, ACOT8, ACOT2, ECHS1, SLC27A1, HSD17B4, BAAT, HADHB, HADH, SLC27A2, SLC27A3, AASDH, ACOX1, ACSF2, SLC27A4, ACAA2, ACSF3, ACOT4, ACOT1, AMACR, DECR1, ECI1, ECI2, DECR2, UGT2B10, UGT2A3, UGT2B28, UGT3A1, UGT2B4, UGT1A6, UGT3A2, UGT2B7, UGT2A1, UGT2B15, UGT2B17, UGT2B11, UGT1A5, UGT1A9, UGT1A1, UGT1A8, UGT1A10, UGT1A3, UGT1A7, UGT1A4, KL, GUSB